Drug metabolism - cytochrome P450 in Listeria monocytogenes serotype 4b str. 81-0592
Subsystem of 1196160.3 (emmamglass/PATHGENN), a genome-scale metabolic model of Listeria monocytogenes serotype 4b str. 81-0592. It holds 4 reactions and 3 genes.
The model file names no subsystems; reactions are grouped by the subsystem or pathway that their identifiers have in BiGG, VMH, KEGG or MetaCyc, so a group may be only a fragment of its pathway.
Gene identifiers with a prefix, such as sar:SAR0971, appear to be sequence matches in KEGG and can belong to other species.

1. 4-Glutathionyl Cyclophosphamide Hydrolase, EC 2.5.1.18
   Aldophosphamide + GSH ⇌ 4-Glutathionyl cyclophosphamide + H2O  (cytosol)
   Genes: sar:SAR0971

2. 2-phenyl-1,3-propanediol monocarbamate:NAD+ oxidoreductase, EC 1.1.1.1
   2-Phenyl-1,3-propanediol monocarbamate + NAD ⇌ 3-Carbamoyl-2-phenylpropionaldehyde + NADH + H+  (cytosol)
   Genes: btw:BF38_4662 or reh:H16_B1699

3. 4-hydroxy-5-phenyltetrahydro-1,3-oxazin-2-one:NAD+ oxidoreductase, EC 1.1.1.1
   4-Hydroxy-5-phenyltetrahydro-1,3-oxazin-2-one + NAD → 5-Phenyl-1,3-oxazinane-2,4-dione + NADH + H+  (cytosol)
   Genes: btw:BF38_4662 or reh:H16_B1699

4. alcophosphamide:NAD+ oxidoreductase, EC 1.1.1.1
   NADH + H+ + Aldophosphamide ⇌ Alcophosphamide + NAD  (cytosol)
   Genes: btw:BF38_4662 or reh:H16_B1699

Genes: sar:SAR0971, btw:BF38_4662, reh:H16_B1699